Sulfur relay system - Rhizobium sp. SRDI969
KEGG pathway rhis04122
Organism: Rhizobium sp. SRDI969 (Prokaryotes > Bacteria > Alphaproteobacteria > Rhizobium)
Projected from a reference pathway through KEGG orthologs, so not all of it need apply to this organism.
Only part of this genome's gene assignments is listed here.
Class: Genetic Information Processing > Folding, sorting and degradation

Genes
  sseA (N2A41_08305): thiosulfate/3-mercaptopyruvate sulfurtransferase [K01011; EC 2.8.1.1, 2.8.1.2]
  moaD (N2A41_06745): molybdopterin converting factor subunit 1 [K03636]
  moaC (N2A41_10380): cyclic pyranopterin monophosphate synthase [K03637; EC 4.6.1.17]
  moaB (N2A41_02860): molybdopterin adenylyltransferase [K03638; EC 2.7.7.75]
  moaA (N2A41_11415): GTP 3',8-cyclase [K03639; EC 4.1.99.22]
